blankName (saracardoso/Metabolic_Models): Transport reactions (part 4 of 20)
Organism: Homo sapiens
4034 reactions and 586 genes.

- HCO3- [cytosol] + prostaglandin E3 [extracellular] + S-glutathionyl-2-4-dinitrobenzene [cytosol] -> HCO3- [extracellular] + prostaglandin E3 [cytosol] + S-glutathionyl-2-4-dinitrobenzene [extracellular]. MAR06194, encoded by SLCO1B1. PMID 14579113, 11076396. Closed in the default model.
- prostaglandin E3 [nucleus] <-> prostaglandin E3 [cytosol]. Transport of Prostaglandin E3, Intracellular, no gene assigned.
- HCO3- [cytosol] + prostaglandin E3 [extracellular] + S-glutathionyl-ethacrynic acid [cytosol] -> HCO3- [extracellular] + prostaglandin E3 [cytosol] + S-glutathionyl-ethacrynic acid [extracellular]. MAR06195, encoded by SLCO1B1. PMID 14579113, 11076396. Closed in the default model.
- GSH [cytosol] + HCO3- [cytosol] + prostaglandin E3 [extracellular] -> GSH [extracellular] + HCO3- [extracellular] + prostaglandin E3 [cytosol]. MAR06234, encoded by SLCO2A1. PMID 11076394, 11076396, 14579113. Closed in the default model.
- ATP [cytosol] + H2O [cytosol] + urate [cytosol] -> ADP [cytosol] + H+ [cytosol] + Pi [cytosol] + urate [extracellular]. MAR05446, encoded by ABCC4. PMID 16586096. Closed in the default model.
- urate [extracellular] -> urate [cytosol]. MAR09198, encoded by SLC2A9. Closed in the default model.
- propanoate [cytosol] + pyruvate [extracellular] -> propanoate [extracellular] + pyruvate [cytosol]. MAR06017, encoded by SLC16A8 or SLC16A6 or SLC16A7 or SLC16A3 or SLC16A1 or SLC16A4 or SLC16A5. PMID 12739169. Closed in the default model.
- 2-hydroxybutyrate [cytosol] + propanoate [extracellular] -> 2-hydroxybutyrate [extracellular] + propanoate [cytosol]. MAR06010, encoded by SLC16A8 or SLC16A6 or SLC16A7 or SLC16A3 or SLC16A1 or SLC16A4 or SLC16A5. PMID 12739169. Closed in the default model.
- propanoate [cytosol] + retinoate [extracellular] -> propanoate [extracellular] + retinoate [cytosol]. MAR06044, encoded by SLC16A8 or SLC16A6 or SLC16A7 or SLC16A3 or SLC16A1 or SLC16A4 or SLC16A5. PMID 12739169. Closed in the default model.
- (R)-3-hydroxybutanoate [cytosol] + propanoate [extracellular] -> (R)-3-hydroxybutanoate [extracellular] + propanoate [cytosol]. MAR06045, encoded by SLC16A8 or SLC16A6 or SLC16A7 or SLC16A3 or SLC16A1 or SLC16A4 or SLC16A5. PMID 12739169. Closed in the default model.
- propanoate [cytosol] -> propanoate [mitochondria]. Propionate Transport, Diffusion, no gene assigned. PMID 8135845. Closed in the default model.
- propanoate [extracellular] -> propanoate [cytosol]. Propionate Transport, Diffusion, no gene assigned. PMID 8135845. Closed in the default model.
- Na+ [extracellular] + propanoate [extracellular] -> Na+ [cytosol] + propanoate [cytosol]. Propionate Transport by Smct1, encoded by SLC5A8. Closed in the default model.
- HCO3- [cytosol] + prostaglandin A2 [extracellular] + S-glutathionyl-ethacrynic acid [cytosol] -> HCO3- [extracellular] + prostaglandin A2 [cytosol] + S-glutathionyl-ethacrynic acid [extracellular]. MAR06168, encoded by SLCO1B1. PMID 14579113, 11076396. Closed in the default model.
- GSH [cytosol] + HCO3- [cytosol] + prostaglandin A2 [extracellular] -> GSH [extracellular] + HCO3- [extracellular] + prostaglandin A2 [cytosol]. MAR06225, encoded by SLCO2A1. PMID 11076394, 11076396, 14579113. Closed in the default model.
- glutathionyl-leukotriene C4 [cytosol] + HCO3- [cytosol] + prostaglandin B1 [extracellular] -> glutathionyl-leukotriene C4 [extracellular] + HCO3- [extracellular] + prostaglandin B1 [cytosol]. MAR06169, encoded by SLCO1B1. PMID 14579113, 11076396. Closed in the default model.
- prostaglandin B1 [cytosol] -> prostaglandin B1 [extracellular]. MAR06261, encoded by SLC22A10. PMID 12883891, 12856180, 11023036, 1554704, 18021224, 4553030, 793184, 8725559, 8781017, 12739169. Closed in the default model.
- HCO3- [cytosol] + prostaglandin B1 [extracellular] + S-glutathionyl-2-4-dinitrobenzene [cytosol] -> HCO3- [extracellular] + prostaglandin B1 [cytosol] + S-glutathionyl-2-4-dinitrobenzene [extracellular]. MAR06170, encoded by SLCO1B1. PMID 14579113, 11076396. Closed in the default model.
- HCO3- [cytosol] + prostaglandin B1 [extracellular] + S-glutathionyl-ethacrynic acid [cytosol] -> HCO3- [extracellular] + prostaglandin B1 [cytosol] + S-glutathionyl-ethacrynic acid [extracellular]. MAR06171, encoded by SLCO1B1. PMID 14579113, 11076396. Closed in the default model.
- GSH [cytosol] + HCO3- [cytosol] + prostaglandin B1 [extracellular] -> GSH [extracellular] + HCO3- [extracellular] + prostaglandin B1 [cytosol]. MAR06226, encoded by SLCO2A1. PMID 11076394, 11076396, 14579113. Closed in the default model.
- glutathionyl-leukotriene C4 [cytosol] + HCO3- [cytosol] + prostaglandin B2 [extracellular] -> glutathionyl-leukotriene C4 [extracellular] + HCO3- [extracellular] + prostaglandin B2 [cytosol]. MAR06172, encoded by SLCO1B1. PMID 14579113, 11076396. Closed in the default model.
- prostaglandin B2 [cytosol] <-> prostaglandin B2 [extracellular]. MAR06262, encoded by SLC22A10. PMID 12883891, 12856180, 11023036, 1554704, 18021224, 4553030, 793184, 8725559, 8781017, 12739169.
- HCO3- [cytosol] + prostaglandin B2 [extracellular] + S-glutathionyl-2-4-dinitrobenzene [cytosol] -> HCO3- [extracellular] + prostaglandin B2 [cytosol] + S-glutathionyl-2-4-dinitrobenzene [extracellular]. MAR06173, encoded by SLCO1B1. PMID 14579113, 11076396. Closed in the default model.
- HCO3- [cytosol] + prostaglandin B2 [extracellular] + S-glutathionyl-ethacrynic acid [cytosol] -> HCO3- [extracellular] + prostaglandin B2 [cytosol] + S-glutathionyl-ethacrynic acid [extracellular]. MAR06174, encoded by SLCO1B1. PMID 14579113, 11076396. Closed in the default model.
- GSH [cytosol] + HCO3- [cytosol] + prostaglandin B2 [extracellular] -> GSH [extracellular] + HCO3- [extracellular] + prostaglandin B2 [cytosol]. MAR06227, encoded by SLCO2A1. PMID 11076394, 11076396, 14579113. Closed in the default model.
- glutathionyl-leukotriene C4 [cytosol] + HCO3- [cytosol] + prostaglandin C1 [extracellular] -> glutathionyl-leukotriene C4 [extracellular] + HCO3- [extracellular] + prostaglandin C1 [cytosol]. MAR06175, encoded by SLCO1B1. PMID 14579113, 11076396. Closed in the default model.
- prostaglandin C1 [cytosol] -> prostaglandin C1 [extracellular]. MAR06263, encoded by SLC22A10. PMID 12883891, 12856180, 11023036, 1554704, 18021224, 4553030, 793184, 8725559, 8781017, 12739169. Closed in the default model.
- HCO3- [cytosol] + prostaglandin C1 [extracellular] + S-glutathionyl-2-4-dinitrobenzene [cytosol] -> HCO3- [extracellular] + prostaglandin C1 [cytosol] + S-glutathionyl-2-4-dinitrobenzene [extracellular]. MAR06176, encoded by SLCO1B1. PMID 14579113, 11076396. Closed in the default model.
- HCO3- [cytosol] + prostaglandin C1 [extracellular] + S-glutathionyl-ethacrynic acid [cytosol] -> HCO3- [extracellular] + prostaglandin C1 [cytosol] + S-glutathionyl-ethacrynic acid [extracellular]. MAR06177, encoded by SLCO1B1. PMID 14579113, 11076396. Closed in the default model.
- GSH [cytosol] + HCO3- [cytosol] + prostaglandin C1 [extracellular] -> GSH [extracellular] + HCO3- [extracellular] + prostaglandin C1 [cytosol]. MAR06228, encoded by SLCO2A1. PMID 11076394, 11076396, 14579113. Closed in the default model.
- glutathionyl-leukotriene C4 [cytosol] + HCO3- [cytosol] + prostaglandin C2 [extracellular] -> glutathionyl-leukotriene C4 [extracellular] + HCO3- [extracellular] + prostaglandin C2 [cytosol]. MAR06178, encoded by SLCO1B1. PMID 14579113, 11076396. Closed in the default model.
- prostaglandin C2 [cytosol] -> prostaglandin C2 [extracellular]. MAR06264, encoded by SLC22A10. PMID 12883891, 12856180, 11023036, 1554704, 18021224, 4553030, 793184, 8725559, 8781017, 12739169. Closed in the default model.
- HCO3- [cytosol] + prostaglandin C2 [extracellular] + S-glutathionyl-2-4-dinitrobenzene [cytosol] -> HCO3- [extracellular] + prostaglandin C2 [cytosol] + S-glutathionyl-2-4-dinitrobenzene [extracellular]. MAR06179, encoded by SLCO1B1. PMID 14579113, 11076396. Closed in the default model.
- HCO3- [cytosol] + prostaglandin C2 [extracellular] + S-glutathionyl-ethacrynic acid [cytosol] -> HCO3- [extracellular] + prostaglandin C2 [cytosol] + S-glutathionyl-ethacrynic acid [extracellular]. MAR06180, encoded by SLCO1B1. PMID 14579113, 11076396. Closed in the default model.
- GSH [cytosol] + HCO3- [cytosol] + prostaglandin C2 [extracellular] -> GSH [extracellular] + HCO3- [extracellular] + prostaglandin C2 [cytosol]. MAR06229, encoded by SLCO2A1. PMID 11076394, 11076396, 14579113. Closed in the default model.
- glutathionyl-leukotriene C4 [cytosol] + HCO3- [cytosol] + prostaglandin D1 [extracellular] -> glutathionyl-leukotriene C4 [extracellular] + HCO3- [extracellular] + prostaglandin D1 [cytosol]. MAR06181, encoded by SLCO1B1. PMID 14579113, 11076396. Closed in the default model.
- prostaglandin D1 [cytosol] -> prostaglandin D1 [extracellular]. MAR06265, encoded by SLC22A10. PMID 12883891, 12856180, 11023036, 1554704, 18021224, 4553030, 793184, 8725559, 8781017, 12739169. Closed in the default model.
- HCO3- [cytosol] + prostaglandin D1 [extracellular] + S-glutathionyl-2-4-dinitrobenzene [cytosol] -> HCO3- [extracellular] + prostaglandin D1 [cytosol] + S-glutathionyl-2-4-dinitrobenzene [extracellular]. MAR06182, encoded by SLCO1B1. PMID 14579113, 11076396. Closed in the default model.
- HCO3- [cytosol] + prostaglandin D1 [extracellular] + S-glutathionyl-ethacrynic acid [cytosol] -> HCO3- [extracellular] + prostaglandin D1 [cytosol] + S-glutathionyl-ethacrynic acid [extracellular]. MAR06183, encoded by SLCO1B1. PMID 14579113, 11076396. Closed in the default model.
- GSH [cytosol] + HCO3- [cytosol] + prostaglandin D1 [extracellular] -> GSH [extracellular] + HCO3- [extracellular] + prostaglandin D1 [cytosol]. MAR06230, encoded by SLCO2A1. PMID 11076394, 11076396, 14579113. Closed in the default model.
- glutathionyl-leukotriene C4 [cytosol] + HCO3- [cytosol] + prostaglandin D2 [extracellular] -> glutathionyl-leukotriene C4 [extracellular] + HCO3- [extracellular] + prostaglandin D2 [cytosol]. MAR06184, encoded by SLCO1B1. PMID 14579113, 11076396. Closed in the default model.
- prostaglandin D2 [cytosol] <-> prostaglandin D2 [endoplasmic reticulum]. MAR01331, no gene assigned.
- glutathionyl-leukotriene C4 [cytosol] + HCO3- [cytosol] + prostaglandin D3 [extracellular] -> glutathionyl-leukotriene C4 [extracellular] + HCO3- [extracellular] + prostaglandin D3 [cytosol]. MAR06187, encoded by SLCO1B1. PMID 14579113, 11076396. Closed in the default model.
- prostaglandin D3 [cytosol] -> prostaglandin D3 [extracellular]. MAR06267, encoded by SLC22A10. PMID 12883891, 12856180, 11023036, 1554704, 18021224, 4553030, 793184, 8725559, 8781017, 12739169. Closed in the default model.
- HCO3- [cytosol] + prostaglandin D3 [extracellular] + S-glutathionyl-2-4-dinitrobenzene [cytosol] -> HCO3- [extracellular] + prostaglandin D3 [cytosol] + S-glutathionyl-2-4-dinitrobenzene [extracellular]. MAR06188, encoded by SLCO1B1. PMID 14579113, 11076396. Closed in the default model.
- HCO3- [cytosol] + prostaglandin D3 [extracellular] + S-glutathionyl-ethacrynic acid [cytosol] -> HCO3- [extracellular] + prostaglandin D3 [cytosol] + S-glutathionyl-ethacrynic acid [extracellular]. MAR06189, encoded by SLCO1B1. PMID 14579113, 11076396. Closed in the default model.
- GSH [cytosol] + HCO3- [cytosol] + prostaglandin D3 [extracellular] -> GSH [extracellular] + HCO3- [extracellular] + prostaglandin D3 [cytosol]. MAR06232, encoded by SLCO2A1. PMID 11076394, 11076396, 14579113. Closed in the default model.
- glutathionyl-leukotriene C4 [cytosol] + HCO3- [cytosol] + prostaglandin E1 [extracellular] -> glutathionyl-leukotriene C4 [extracellular] + HCO3- [extracellular] + prostaglandin E1 [cytosol]. MAR06190, encoded by SLCO1B1. PMID 14579113, 11076396. Closed in the default model.
- ATP [cytosol] + H2O [cytosol] + prostaglandin E1 [cytosol] -> ADP [cytosol] + H+ [cytosol] + Pi [cytosol] + prostaglandin E1 [extracellular]. MAR08934, encoded by ABCC4. Closed in the default model.
- HCO3- [cytosol] + prostaglandin E1 [extracellular] + S-glutathionyl-2-4-dinitrobenzene [cytosol] -> HCO3- [extracellular] + prostaglandin E1 [cytosol] + S-glutathionyl-2-4-dinitrobenzene [extracellular]. MAR06191, encoded by SLCO1B1. PMID 14579113, 11076396. Closed in the default model.
- HCO3- [cytosol] + prostaglandin E1 [extracellular] + S-glutathionyl-ethacrynic acid [cytosol] -> HCO3- [extracellular] + prostaglandin E1 [cytosol] + S-glutathionyl-ethacrynic acid [extracellular]. MAR06192, encoded by SLCO1B1. PMID 14579113, 11076396. Closed in the default model.
- GSH [cytosol] + HCO3- [cytosol] + prostaglandin E1 [extracellular] -> GSH [extracellular] + HCO3- [extracellular] + prostaglandin E1 [cytosol]. MAR06233, encoded by SLCO2A1. PMID 11076394, 11076396, 14579113. Closed in the default model.
- prostaglandin E1 [extracellular] -> prostaglandin E1 [cytosol]. MAR06268, encoded by SLCO2A1 or SLCO3A1. PMID 12883891, 12856180, 11023036, 1554704, 18021224, 4553030, 793184, 8725559, 8781017, 12739169.
- HCO3- [cytosol] + prostaglandin E1 [extracellular] -> HCO3- [extracellular] + prostaglandin E1 [cytosol]. MAR08933, encoded by SLCO2A1. Closed in the default model.
- glutathionyl-leukotriene C4 [cytosol] + HCO3- [cytosol] + prostaglandin F1alpha [extracellular] -> glutathionyl-leukotriene C4 [extracellular] + HCO3- [extracellular] + prostaglandin F1alpha [cytosol]. MAR06196, encoded by SLCO1B1. PMID 14579113, 11076396. Closed in the default model.
- prostaglandin F1alpha [cytosol] <-> prostaglandin F1alpha [extracellular]. MAR06270, encoded by SLC22A10. PMID 12883891, 12856180, 11023036, 1554704, 18021224, 4553030, 793184, 8725559, 8781017, 12739169.
- HCO3- [cytosol] + prostaglandin F1alpha [extracellular] + S-glutathionyl-2-4-dinitrobenzene [cytosol] -> HCO3- [extracellular] + prostaglandin F1alpha [cytosol] + S-glutathionyl-2-4-dinitrobenzene [extracellular]. MAR06197, encoded by SLCO1B1. PMID 14579113, 11076396. Closed in the default model.
- HCO3- [cytosol] + prostaglandin F1alpha [extracellular] + S-glutathionyl-ethacrynic acid [cytosol] -> HCO3- [extracellular] + prostaglandin F1alpha [cytosol] + S-glutathionyl-ethacrynic acid [extracellular]. MAR06198, encoded by SLCO1B1. PMID 14579113, 11076396. Closed in the default model.
- GSH [cytosol] + HCO3- [cytosol] + prostaglandin F1alpha [extracellular] -> GSH [extracellular] + HCO3- [extracellular] + prostaglandin F1alpha [cytosol]. MAR06235, encoded by SLCO2A1. PMID 11076394, 11076396, 14579113. Closed in the default model.
- glutathionyl-leukotriene C4 [cytosol] + HCO3- [cytosol] + prostaglandin F2alpha [extracellular] -> glutathionyl-leukotriene C4 [extracellular] + HCO3- [extracellular] + prostaglandin F2alpha [cytosol]. MAR06199, encoded by SLCO1B1. PMID 14579113, 11076396. Closed in the default model.
- glutathionyl-leukotriene C4 [cytosol] + HCO3- [cytosol] + prostaglandin F2beta [extracellular] -> glutathionyl-leukotriene C4 [extracellular] + HCO3- [extracellular] + prostaglandin F2beta [cytosol]. MAR06202, encoded by SLCO1B1. PMID 14579113, 11076396. Closed in the default model.
- prostaglandin F2beta [cytosol] -> prostaglandin F2beta [extracellular]. MAR06271, encoded by SLC22A10. PMID 12883891, 12856180, 11023036, 1554704, 18021224, 4553030, 793184, 8725559, 8781017, 12739169. Closed in the default model.
- HCO3- [cytosol] + prostaglandin F2beta [extracellular] + S-glutathionyl-2-4-dinitrobenzene [cytosol] -> HCO3- [extracellular] + prostaglandin F2beta [cytosol] + S-glutathionyl-2-4-dinitrobenzene [extracellular]. MAR06203, encoded by SLCO1B1. PMID 14579113, 11076396. Closed in the default model.
- HCO3- [cytosol] + prostaglandin F2beta [extracellular] + S-glutathionyl-ethacrynic acid [cytosol] -> HCO3- [extracellular] + prostaglandin F2beta [cytosol] + S-glutathionyl-ethacrynic acid [extracellular]. MAR06204, encoded by SLCO1B1. PMID 14579113, 11076396. Closed in the default model.
- GSH [cytosol] + HCO3- [cytosol] + prostaglandin F2beta [extracellular] -> GSH [extracellular] + HCO3- [extracellular] + prostaglandin F2beta [cytosol]. MAR06237, encoded by SLCO2A1. PMID 11076394, 11076396, 14579113. Closed in the default model.
- glutathionyl-leukotriene C4 [cytosol] + HCO3- [cytosol] + prostaglandin G2 [extracellular] -> glutathionyl-leukotriene C4 [extracellular] + HCO3- [extracellular] + prostaglandin G2 [cytosol]. MAR06205, encoded by SLCO1B1. PMID 14579113, 11076396. Closed in the default model.
- prostaglandin G2 [cytosol] -> prostaglandin G2 [extracellular]. MAR06272, encoded by SLC22A10. PMID 12883891, 12856180, 11023036, 1554704, 18021224, 4553030, 793184, 8725559, 8781017, 12739169. Closed in the default model.
- HCO3- [cytosol] + prostaglandin G2 [extracellular] + S-glutathionyl-2-4-dinitrobenzene [cytosol] -> HCO3- [extracellular] + prostaglandin G2 [cytosol] + S-glutathionyl-2-4-dinitrobenzene [extracellular]. MAR06206, encoded by SLCO1B1. PMID 14579113, 11076396. Closed in the default model.
- prostaglandin G2 [cytosol] -> prostaglandin G2 [endoplasmic reticulum]. MAR01306, no gene assigned. Closed in the default model.
- HCO3- [cytosol] + prostaglandin G2 [extracellular] + S-glutathionyl-ethacrynic acid [cytosol] -> HCO3- [extracellular] + prostaglandin G2 [cytosol] + S-glutathionyl-ethacrynic acid [extracellular]. MAR06207, encoded by SLCO1B1. PMID 14579113, 11076396. Closed in the default model.
- GSH [cytosol] + HCO3- [cytosol] + prostaglandin G2 [extracellular] -> GSH [extracellular] + HCO3- [extracellular] + prostaglandin G2 [cytosol]. MAR06238, encoded by SLCO2A1. PMID 11076394, 11076396, 14579113. Closed in the default model.
- glutathionyl-leukotriene C4 [cytosol] + HCO3- [cytosol] + prostaglandin H2 [extracellular] -> glutathionyl-leukotriene C4 [extracellular] + HCO3- [extracellular] + prostaglandin H2 [cytosol]. MAR06208, encoded by SLCO1B1. PMID 14579113, 11076396. Closed in the default model.
- prostaglandin H2 [cytosol] -> prostaglandin H2 [extracellular]. MAR06273, encoded by SLC22A10. PMID 12883891, 12856180, 11023036, 1554704, 18021224, 4553030, 793184, 8725559, 8781017, 12739169. Closed in the default model.
- HCO3- [cytosol] + prostaglandin H2 [extracellular] + S-glutathionyl-2-4-dinitrobenzene [cytosol] -> HCO3- [extracellular] + prostaglandin H2 [cytosol] + S-glutathionyl-2-4-dinitrobenzene [extracellular]. MAR06209, encoded by SLCO1B1. PMID 14579113, 11076396. Closed in the default model.
- prostaglandin H2 [cytosol] <-> prostaglandin H2 [endoplasmic reticulum]. MAR01311, no gene assigned.
- HCO3- [cytosol] + prostaglandin H2 [extracellular] + S-glutathionyl-ethacrynic acid [cytosol] -> HCO3- [extracellular] + prostaglandin H2 [cytosol] + S-glutathionyl-ethacrynic acid [extracellular]. MAR06210, encoded by SLCO1B1. PMID 14579113, 11076396. Closed in the default model.
- GSH [cytosol] + HCO3- [cytosol] + prostaglandin H2 [extracellular] -> GSH [extracellular] + HCO3- [extracellular] + prostaglandin H2 [cytosol]. MAR06239, encoded by SLCO2A1. PMID 11076394, 11076396, 14579113. Closed in the default model.
- HCO3- [cytosol] + prostaglandin H2 [extracellular] -> HCO3- [extracellular] + prostaglandin H2 [cytosol]. MAR08936, encoded by SLCO2A1. Closed in the default model.
- glutathionyl-leukotriene C4 [cytosol] + HCO3- [cytosol] + prostaglandin I2 [extracellular] -> glutathionyl-leukotriene C4 [extracellular] + HCO3- [extracellular] + prostaglandin I2 [cytosol]. MAR06211, encoded by SLCO1B1. PMID 14579113, 11076396. Closed in the default model.
- prostaglandin I2 [cytosol] -> prostaglandin I2 [extracellular]. MAR06274, encoded by SLC22A10. PMID 12883891, 12856180, 11023036, 1554704, 18021224, 4553030, 793184, 8725559, 8781017, 12739169. Closed in the default model.
- HCO3- [cytosol] + prostaglandin I2 [extracellular] + S-glutathionyl-2-4-dinitrobenzene [cytosol] -> HCO3- [extracellular] + prostaglandin I2 [cytosol] + S-glutathionyl-2-4-dinitrobenzene [extracellular]. MAR06212, encoded by SLCO1B1. PMID 14579113, 11076396. Closed in the default model.
- prostaglandin I2 [cytosol] -> prostaglandin I2 [endoplasmic reticulum]. MAR01309, no gene assigned. Closed in the default model.
- prostaglandin I2 -> 15-Keto-Prostaglandin F2A in the cytosol. Formation of Prostaglandin I2, no gene assigned. PMID 21962087. Closed in the default model.
- HCO3- [cytosol] + prostaglandin I2 [extracellular] + S-glutathionyl-ethacrynic acid [cytosol] -> HCO3- [extracellular] + prostaglandin I2 [cytosol] + S-glutathionyl-ethacrynic acid [extracellular]. MAR06213, encoded by SLCO1B1. PMID 14579113, 11076396. Closed in the default model.
- GSH [cytosol] + HCO3- [cytosol] + prostaglandin I2 [extracellular] -> GSH [extracellular] + HCO3- [extracellular] + prostaglandin I2 [cytosol]. MAR06240, encoded by SLCO2A1. PMID 11076394, 11076396, 14579113. Closed in the default model.
- HCO3- [cytosol] + prostaglandin I2 [extracellular] -> HCO3- [extracellular] + prostaglandin I2 [cytosol]. MAR08937, no gene assigned. Closed in the default model.
- glutathionyl-leukotriene C4 [cytosol] + HCO3- [cytosol] + Chenodeoxycholate [extracellular] -> glutathionyl-leukotriene C4 [extracellular] + HCO3- [extracellular] + Chenodeoxycholate [cytosol]. Resistance-Nodulation-Cell Division (Rnd) Tcdb:2.A.60.1.14, encoded by SLCO1A2. PMID 11076394, 11076396, 14579113. Closed in the default model.
- ATP [cytosol] + H2O [cytosol] + Chenodeoxycholate [cytosol] -> ADP [cytosol] + H+ [cytosol] + Pi [cytosol] + Chenodeoxycholate [extracellular]. ATP-Binding Cassette (ABC) Tcdb:3.A.1.208.2, encoded by ABCC2. PMID 14716480, 15209530, 15297262. Closed in the default model.
- 2 Na+ [extracellular] + Chenodeoxycholate [extracellular] -> 2 Na+ [cytosol] + Chenodeoxycholate [cytosol]. Glycoside-Pentoside-Hexuronide (Gph):Cation Symporter Tcdb:2.A.28.1.1, encoded by SLC10A1. PMID 11076396, 11819755, 17404808, 6384004. Closed in the default model.
- Chenodeoxycholate [cytosol] -> Chenodeoxycholate [endoplasmic reticulum]. Facilitated Diffusion, no gene assigned. PMID 15975683. Closed in the default model.
- PAPS + Chenodeoxycholate -> H+ + PAP + sulfochenodeoxycholate in the cytosol. Formation of Sulfochenodeoxycholate, encoded by SULT2A1. PMID 19131563, 16949895. Closed in the default model.
- HCO3- [cytosol] + S-glutathionyl-2-4-dinitrobenzene [cytosol] + Chenodeoxycholate [extracellular] -> HCO3- [extracellular] + S-glutathionyl-2-4-dinitrobenzene [extracellular] + Chenodeoxycholate [cytosol]. Resistance-Nodulation-Cell Division (Rnd) Tcdb:2.A.60.1.14, encoded by SLCO1A2. PMID 11076394, 11076396, 14579113. Closed in the default model.
- HCO3- [cytosol] + S-glutathionyl-ethacrynic acid [cytosol] + Chenodeoxycholate [extracellular] -> HCO3- [extracellular] + S-glutathionyl-ethacrynic acid [extracellular] + Chenodeoxycholate [cytosol]. Resistance-Nodulation-Cell Division (Rnd) Tcdb:2.A.60.1.14, encoded by SLCO1A2. PMID 11076394, 11076396, 14579113.
- glutathionyl-leukotriene C4 [cytosol] + HCO3- [cytosol] + 10-HETE [extracellular] -> 10-HETE [cytosol] + glutathionyl-leukotriene C4 [extracellular] + HCO3- [extracellular]. Resistance-Nodulation-Cell Division (Rnd) Tcdb:2.A.60.1.5, encoded by SLCO1B1. PMID 11076396, 14579113. Closed in the default model.
- 10-HETE [cytosol] + ATP [cytosol] + H2O [cytosol] -> ADP [cytosol] + H+ [cytosol] + Pi [cytosol] + 10-HETE [extracellular]. Transport of W-Hydroxyl Arachidonic Acid, Active Transport, no gene assigned. PMID 24653705, 9831619, 5555776, 23104810. Closed in the default model.
- HCO3- [cytosol] + S-glutathionyl-2-4-dinitrobenzene [cytosol] + 10-HETE [extracellular] -> 10-HETE [cytosol] + HCO3- [extracellular] + S-glutathionyl-2-4-dinitrobenzene [extracellular]. Resistance-Nodulation-Cell Division (Rnd) Tcdb:2.A.60.1.5, encoded by SLCO1B1. PMID 11076396, 14579113. Closed in the default model.
- 10-HETE [cytosol] -> 10-HETE [extracellular]. Transport of W-Hydroxyl Arachidonic Acid, Diffusion, no gene assigned. Closed in the default model.
- HCO3- [cytosol] + S-glutathionyl-ethacrynic acid [cytosol] + 10-HETE [extracellular] -> 10-HETE [cytosol] + HCO3- [extracellular] + S-glutathionyl-ethacrynic acid [extracellular]. Resistance-Nodulation-Cell Division (Rnd) Tcdb:2.A.60.1.5, encoded by SLCO1B1. PMID 11076396, 14579113. Closed in the default model.
- GSH [cytosol] + HCO3- [cytosol] + 10-HETE [extracellular] -> 10-HETE [cytosol] + GSH [extracellular] + HCO3- [extracellular]. Resistance-Nodulation-Cell Division (Rnd) Tcdb:2.A.60.1.2, encoded by SLCO2A1. PMID 11076394, 11076396, 14579113. Closed in the default model.
- 10-HETE [extracellular] -> 10-HETE [cytosol]. Organic Anion Transporter 5 Utilized Transport, encoded by SLC22A10. PMID 11023036, 12739169, 12856180, 12883891, 1554704, 18021224, 4553030, 793184, 8725559, 8781017. Closed in the default model.
- dehydroepiandrosterone sulfate [extracellular] + HCO3- [cytosol] + S-glutathionyl-ethacrynic acid [cytosol] -> dehydroepiandrosterone sulfate [cytosol] + HCO3- [extracellular] + S-glutathionyl-ethacrynic acid [extracellular]. MAR06135, encoded by SLCO1B1. PMID 14579113, 11076396. Closed in the default model.
- dehydroepiandrosterone sulfate [extracellular] -> dehydroepiandrosterone sulfate [cytosol]. MAR06249, encoded by ABCC11 or SLCO2B1. PMID 12883891, 12856180, 11023036, 1554704, 18021224, 4553030, 793184, 8725559, 8781017, 12739169. Closed in the default model.
- dehydroepiandrosterone sulfate [extracellular] + HCO3- [cytosol] -> dehydroepiandrosterone sulfate [cytosol] + HCO3- [extracellular]. MAR08847, encoded by SLCO1A2 or SLCO1B3 or SLCO1B1 or SLCO2B1. Closed in the default model.
- AKG [cytosol] + 4-hydroxy-2-quinolinecarboxylic acid [extracellular] -> 4-hydroxy-2-quinolinecarboxylic acid [cytosol] + AKG [extracellular]. Transport of Kynurenic Acid, encoded by SLC22A8 or SLC22A6. Closed in the default model.
- 4-hydroxy-2-quinolinecarboxylic acid [extracellular] <-> 4-hydroxy-2-quinolinecarboxylic acid [cytosol]. Transport of Kynurenic Acid, no gene assigned.
- AKG [extracellular] + Glutarate [cytosol] -> AKG [cytosol] + Glutarate [extracellular]. Transport of Glutarate, Extracellular, Antiport, encoded by SLC22A8. Closed in the default model.
- AKG [cytosol] + 5-hydroxytryptophol [extracellular] <-> 5-hydroxytryptophol [cytosol] + AKG [extracellular]. Transport by Oat1/Oat3 into Extracellular Space, encoded by SLC22A8 or SLC22A6. PMID 14737013.
- folate [extracellular] + HCO3- [cytosol] -> folate [cytosol] + HCO3- [extracellular]. Folate Transport by OATP, encoded by SLCO1A2 or SLCO1B1. Closed in the default model.
- hydroxide [cytosol] + thiamin-P [extracellular] -> hydroxide [extracellular] + thiamin-P [cytosol]. MAR07686, encoded by SLC19A1. PMID 9602167. Closed in the default model.
- hydroxide [extracellular] + THF [cytosol] -> hydroxide [cytosol] + THF [extracellular]. MAR07685, encoded by SLC19A1. PMID 9602167. Closed in the default model.
- 20alpha-hydroxy-4-pregnen-3-one [extracellular] + hydroxide [cytosol] <-> 20alpha-hydroxy-4-pregnen-3-one [cytosol] + hydroxide [extracellular]. Hydroxyprogesterone Transport, Antiport, encoded by SLC19A1. PMID 17687501.
- 20alpha-hydroxy-4-pregnen-3-one [cytosol] -> 20alpha-hydroxy-4-pregnen-3-one [extracellular]. MAR07977, no gene assigned. Closed in the default model.
- 20alpha-hydroxy-4-pregnen-3-one [extracellular] + ATP [cytosol] + H2O [cytosol] + Na+ [extracellular] -> 20alpha-hydroxy-4-pregnen-3-one [cytosol] + ADP [cytosol] + H+ [cytosol] + Na+ [cytosol] + Pi [cytosol]. Hydroxyprogesterone Transport, Active, no gene assigned. PMID 14980004. Closed in the default model.
- 3 hydroxide [extracellular] + thiamin-PPP [cytosol] -> 3 hydroxide [cytosol] + thiamin-PPP [extracellular]. MAR07687, encoded by SLC19A1. PMID 9602167. Closed in the default model.
- 4-coumarate [cytosol] + hydroxide [extracellular] <-> hydroxide [cytosol] + 4-coumarate [extracellular]. Transport of Trans-4-Coumarate, Extracellular, encoded by SLC22A11. PMID 21538853, 17229912.
- hydroxide [cytosol] + 5,10-methylene-THF [extracellular] -> 5,10-methylene-THF [cytosol] + hydroxide [extracellular]. Transport by Rfc into Extracellular Space, encoded by SLC19A1. PMID 12852262. Closed in the default model.
- 5,10-methylene-THF [cytosol] <-> 5,10-methylene-THF [mitochondria]. MAR03950, no gene assigned.
- 5,10-methylene-THF [cytosol] + ATP [cytosol] + H2O [cytosol] -> ADP [cytosol] + H+ [cytosol] + Pi [cytosol] + 5,10-methylene-THF [extracellular]. Transport by ABCa11 into Extracellular Space, encoded by ABCB4 or ABCC2 or ABCC1 or ABCC5 or ABCG2 or ABCC11 or ABCC4. PMID 21568705. Closed in the default model.
- H+ [extracellular] + 5,10-methylene-THF [extracellular] -> 5,10-methylene-THF [cytosol] + H+ [cytosol]. Transport by Pcet into Extracellular Space, encoded by SLC46A1. PMID 24653705, 23609145. Closed in the default model.
- 5,10-methylene-THF [extracellular] -> 5,10-methylene-THF [cytosol]. Transport by Folr into Extracellular Space (EC 3.6.3.44), encoded by FOLR1 or FOLR3 or FOLR2. PMID 21568705.
- H2O [cytosol] + THF [extracellular] <-> H2O [extracellular] + THF [cytosol]. Tetrahydrofolate Transport via Anion Antiport, encoded by SLC19A1. PMID 11375437, 14770311.
- THF [cytosol] -> THF [mitochondria]. MAR03952, no gene assigned. Closed in the default model.
- THF [cytosol] <-> THF [lysosome]. MAR08134, no gene assigned.
- H2O [mitochondria] + thiamin-P [cytosol] -> H2O [cytosol] + thiamin-P [mitochondria]. Thiamine Monophosphate Transport, Mitochondrial, no gene assigned. PMID 12014993, 9755848. Closed in the default model.
- chloride [extracellular] + Na+ [extracellular] -> chloride [cytosol] + Na+ [cytosol]. MAR06524, encoded by SLC12A3. Closed in the default model.
- chloride [extracellular] + HCO3- [cytosol] -> chloride [cytosol] + HCO3- [extracellular]. MAR06525, encoded by SLC4A1 or CELSR3 or SLC26A4 or SLC26A3 or SLC4A9 or SLC4A3 or SLC4A2. Closed in the default model.
- 2 chloride [extracellular] + Na+ [extracellular] + NH4+ [extracellular] -> 2 chloride [cytosol] + Na+ [cytosol] + NH4+ [cytosol]. MAR06526, encoded by SLC12A2 or SLC12A1.
- chloride [extracellular] + NH4+ [extracellular] -> chloride [cytosol] + NH4+ [cytosol]. MAR06527, encoded by SLC12A7 or SLC12A4 or SLC12A6. Closed in the default model.
- 2 chloride [extracellular] + HCO3- [cytosol] -> 2 chloride [cytosol] + HCO3- [extracellular]. MAR06532, encoded by SLC4A8 or SLC4A10 or SLC26A6. Closed in the default model.
- chloride [extracellular] + 2 HCO3- [cytosol] -> chloride [cytosol] + 2 HCO3- [extracellular]. MAR06534, encoded by SLC26A8 or SLC26A7 or SLC26A2 or SLC26A9. Closed in the default model.
- 2 chloride [extracellular] + formate [cytosol] -> 2 chloride [cytosol] + formate [extracellular]. MAR08670, encoded by SLC26A6.
- chloride [extracellular] + 2 iodide [cytosol] -> chloride [cytosol] + 2 iodide [extracellular]. MAR08671, encoded by SLC26A4. Closed in the default model.
- iodide [extracellular] + Na+ [extracellular] -> iodide [cytosol] + Na+ [cytosol]. MAR06989, encoded by SLC5A5. Closed in the default model.
- iodide [cytosol] -> iodide [extracellular]. MAR07739, encoded by SLC5A8.
- iodide [extracellular] + 2 Na+ [extracellular] -> iodide [cytosol] + 2 Na+ [cytosol]. MAR08924, encoded by SLC5A5. Closed in the default model.
- iodide [cytosol] <-> iodide [endoplasmic reticulum]. MAR06990, no gene assigned.
- alanine [extracellular] + chloride [extracellular] + 2 Na+ [extracellular] -> alanine [cytosol] + chloride [cytosol] + 2 Na+ [cytosol]. MAR09591, encoded by SLC6A9 or SLC6A14. Closed in the default model.
- alanine [cytosol] + glycine [extracellular] -> alanine [extracellular] + glycine [cytosol]. MAR05458, encoded by SLC7A5 or SLC7A10 or SLC3A2. PMID 14770309, 14770310. Closed in the default model.
- alanine [extracellular] -> alanine [cytosol]. MAR05077, encoded by (SLC7A8 and SLC3A2) or SLC7A2 or SLC7A5 or SLC36A1 or SLC7A10 or SLC7A1 or SLC43A1 or SLC7A7 or SLC7A3 or SLC43A2. PMID 12930836, 16288981, 911815, 10049700, 10574970, 11389679, 11557028, 11564694, 12824232, 14574404. Closed in the default model.
- alanine [cytosol] + glutamine [extracellular] -> alanine [extracellular] + glutamine [cytosol]. MAR05473, encoded by SLC7A5 or SLC7A10 or SLC3A2. PMID 14770309, 14770310. Closed in the default model.
- alanine [extracellular] + Na+ [extracellular] -> alanine [cytosol] + Na+ [cytosol]. MAR05305, encoded by SLC7A2 or SLC6A15 or SLC1A5 or SLC38A1 or SLC1A4 or SLC38A2 or SLC38A4 or SLC7A1 or SLC7A3 or SLC6A19 or SLC6A14. PMID 12845534, 10823827, 11452978, 15632147. Closed in the default model.
- alanine [cytosol] + serine [extracellular] <-> alanine [extracellular] + serine [cytosol]. MAR05474, encoded by SLC7A5. PMID 14770309, 14770310.
- alanine [extracellular] + H+ [cytosol] + 2 Na+ [extracellular] -> alanine [cytosol] + H+ [extracellular] + 2 Na+ [cytosol]. MAR05307, encoded by SLC38A5 or SLC38A3.
- alanine [cytosol] + methionine [extracellular] <-> alanine [extracellular] + methionine [cytosol]. MAR05475, encoded by SLC7A5. PMID 14770309, 14770310.
- alanine [cytosol] + tryptophan [extracellular] <-> alanine [extracellular] + tryptophan [cytosol]. MAR05476, encoded by SLC7A5. PMID 14770309, 14770310.
- alanine [cytosol] + phenylalanine [extracellular] <-> alanine [extracellular] + phenylalanine [cytosol]. MAR05477, encoded by SLC7A5. PMID 14770309, 14770310.
- alanine [cytosol] + tyrosine [extracellular] <-> alanine [extracellular] + tyrosine [cytosol]. MAR05478, encoded by SLC7A5. PMID 14770309, 14770310.
- alanine [cytosol] + cysteine [extracellular] <-> alanine [extracellular] + cysteine [cytosol]. MAR05479, encoded by SLC7A5. PMID 14770309, 14770310.
- alanine [cytosol] + leucine [extracellular] <-> alanine [extracellular] + leucine [cytosol]. MAR05480, encoded by SLC7A5. PMID 14770309, 14770310.
- alanine [cytosol] + proline [extracellular] <-> alanine [extracellular] + proline [cytosol]. MAR05481, encoded by SLC7A5. PMID 14770309, 14770310.
- alanine [cytosol] + asparagine [extracellular] <-> alanine [extracellular] + asparagine [cytosol]. MAR05482, encoded by SLC7A5. PMID 14770309, 14770310.
- alanine [cytosol] + valine [extracellular] <-> alanine [extracellular] + valine [cytosol]. MAR05483, encoded by SLC7A5. PMID 14770309, 14770310.
- alanine [cytosol] + threonine [extracellular] <-> alanine [extracellular] + threonine [cytosol]. MAR05484, encoded by SLC7A5. PMID 14770309, 14770310.
- alanine [cytosol] + homoserine [extracellular] <-> alanine [extracellular] + homoserine [cytosol]. MAR05485, encoded by SLC7A5. PMID 14770309, 14770310.
- alanine [cytosol] + isoleucine [extracellular] <-> alanine [extracellular] + isoleucine [cytosol]. MAR05486, encoded by SLC7A5. PMID 14770309, 14770310.
- alanine [extracellular] + glycine [cytosol] + Na+ [extracellular] -> alanine [cytosol] + glycine [extracellular] + Na+ [cytosol]. MAR05602, encoded by SLC7A6 or SLC7A5. PMID 14770309, 14770310.
- alanine [cytosol] + glycine [extracellular] + Na+ [extracellular] -> alanine [extracellular] + glycine [cytosol] + Na+ [cytosol]. MAR05587, encoded by SLC7A6 or SLC7A5. PMID 14770309, 14770310.
- alanine [extracellular] + glutamine [cytosol] + Na+ [extracellular] -> alanine [cytosol] + glutamine [extracellular] + Na+ [cytosol]. MAR05603, encoded by SLC7A6 or SLC1A5. PMID 14770309, 14770310.
- alanine [cytosol] + glutamine [extracellular] + Na+ [extracellular] -> alanine [extracellular] + glutamine [cytosol] + Na+ [cytosol]. MAR05618, encoded by SLC7A6 or SLC1A5. PMID 14770309, 14770310.
- alanine [extracellular] + Na+ [extracellular] + serine [cytosol] -> alanine [cytosol] + Na+ [cytosol] + serine [extracellular]. MAR05604, encoded by SLC7A6 or SLC1A5 or SLC1A4. PMID 14770309, 14770310.
- alanine [cytosol] + Na+ [extracellular] + serine [extracellular] -> alanine [extracellular] + Na+ [cytosol] + serine [cytosol]. MAR05633, encoded by SLC7A6 or SLC1A5 or SLC1A4. PMID 14770309, 14770310.
- alanine [extracellular] + methionine [cytosol] + Na+ [extracellular] -> alanine [cytosol] + methionine [extracellular] + Na+ [cytosol]. MAR05605, encoded by SLC7A6 or SLC7A5. PMID 14770309, 14770310.
- alanine [cytosol] + methionine [extracellular] + Na+ [extracellular] -> alanine [extracellular] + methionine [cytosol] + Na+ [cytosol]. MAR05648, encoded by SLC7A6 or SLC7A5. PMID 14770309, 14770310.
- alanine [extracellular] + Na+ [extracellular] + tryptophan [cytosol] -> alanine [cytosol] + Na+ [cytosol] + tryptophan [extracellular]. MAR05606, encoded by SLC7A6 or SLC7A5. PMID 14770309, 14770310.
- alanine [cytosol] + Na+ [extracellular] + tryptophan [extracellular] -> alanine [extracellular] + Na+ [cytosol] + tryptophan [cytosol]. MAR05663, encoded by SLC7A6 or SLC7A5. PMID 14770309, 14770310.
- alanine [extracellular] + Na+ [extracellular] + phenylalanine [cytosol] -> alanine [cytosol] + Na+ [cytosol] + phenylalanine [extracellular]. MAR05607, encoded by SLC7A6 or SLC7A5. PMID 14770309, 14770310.
- alanine [cytosol] + Na+ [extracellular] + phenylalanine [extracellular] -> alanine [extracellular] + Na+ [cytosol] + phenylalanine [cytosol]. MAR05678, encoded by SLC7A6. PMID 14770309, 14770310.
- alanine [extracellular] + Na+ [extracellular] + tyrosine [cytosol] -> alanine [cytosol] + Na+ [cytosol] + tyrosine [extracellular]. MAR05608, encoded by SLC7A6 or SLC7A5. PMID 14770309, 14770310.
- alanine [cytosol] + Na+ [extracellular] + tyrosine [extracellular] -> alanine [extracellular] + Na+ [cytosol] + tyrosine [cytosol]. MAR05693, encoded by SLC7A6. PMID 14770309, 14770310.
- alanine [extracellular] + cysteine [cytosol] + Na+ [extracellular] -> alanine [cytosol] + cysteine [extracellular] + Na+ [cytosol]. MAR05609, encoded by SLC7A6 or SLC1A5 or SLC1A4. PMID 14770309, 14770310.
- alanine [cytosol] + cysteine [extracellular] + Na+ [extracellular] -> alanine [extracellular] + cysteine [cytosol] + Na+ [cytosol]. MAR05708, encoded by SLC7A6 or SLC1A5 or SLC1A4. PMID 14770309, 14770310.